One subsystem of Path2Models BMID000000140214, a genome-scale metabolic model of Sulfurihydrogenibium azorense (strain Az-Fu1 / DSM 15241 / OCM 825): 1 reaction and 1 gene.
The model assigns no subsystems; reactions are grouped by the KEGG pathway of their KEGG reaction, so a group may be only a fragment of its pathway. Arrows are two-way because the pipeline did not curate directions.

reaction | equation | compartment | EC | gene rule | PMID
Palmitoyl-CoA hydrolase | H2O + palmitoyl-CoA ⇌ H(+) + palmitate + CoA | intracellular | 3.1.2.2, 3.1.2.22 | SULAZ_0882 | -

Subsystem: Fatty acid elongation